Oxidative phosphorylation in Microbacterium gubbeenense DSM 15944
Subsystem of AGORA 1.03 Microbacterium gubbeenense DSM 15944, a genome-scale metabolic model of Microbacterium gubbeenense DSM 15944. It holds 3 reactions and 4 genes.

- 2 Ferrocytochrome C + 2 H+ + 0.5 O2 → 2 Ferricytochrome c + H2O in the cytosol. cytochrome-c oxidase (2 protons), encoded by g.207197.CDS.90 or g.207197.CDS.99 or g.207197.CDS.452.
- 2 Ferrocytochrome C [cytosol] + 6 H+ [cytosol] + 0.5 O2 [cytosol] → 2 Ferricytochrome c [cytosol] + H2O [cytosol] + 4 H+ [extracellular space]. cytochrome-c oxidase (H+/e- = 2) (EC 1.9.3.1), encoded by g.207197.CDS.452 and unknown gene and g.207197.CDS.99 and g.207197.CDS.90.
- H2O + Diphosphate → H+ + 2 phosphate in the cytosol. Inorganic Diphosphatase (EC 3.6.1.1), encoded by g.207197.CDS.2285.